One subsystem of modelSCE_hLF (edkerk/pcSecYeastSpecies), a genome-scale metabolic model of Saccharomyces cerevisiae S288C: 9745 reactions and 290 genes (part 25 of 43).
The model file names no subsystems; reactions are grouped by the subsystem or pathway that their identifiers have in BiGG, VMH, KEGG or MetaCyc, so a group may be only a fragment of its pathway.

- YIL125W_peptide [cytoplasm] => YIL125W_peptide [mitochondrion]. Importing YIL125W into m, no gene assigned.
- YIL125W_subunit [mitochondrion] => YIL125W_subunit [cytoplasm]. export YIL125W subunit from m, no gene assigned.
- YIL134W_peptide [cytoplasm] => YIL134W_peptide [mitochondrion]. Importing YIL134W into m, no gene assigned.
- YIL134W_subunit [mitochondrion] => YIL134W_subunit [cytoplasm]. export YIL134W subunit from m, no gene assigned.
- YIL155C_peptide [cytoplasm] => YIL155C_peptide [mitochondrion]. Importing YIL155C into m, no gene assigned.
- YIL155C_subunit [mitochondrion] => YIL155C_subunit [cytoplasm]. export YIL155C subunit from m, no gene assigned.
- YIL160C_peptide [cytoplasm] => YIL160C_peptide [mitochondrion]. Importing YIL160C into m, no gene assigned.
- YIL160C_subunit [mitochondrion] => YIL160C_subunit [cytoplasm]. export YIL160C subunit from m, no gene assigned.
- H2O [cytoplasm] + YIL162W_translocate_3 [cytoplasm] => YIL162W [endoplasmic reticulum] + YIL162W_sp [endoplasmic reticulum]. YIL162W Signal peptidase, no gene assigned.
- YIL162W_sp [endoplasmic reticulum] => YIL162W_sp [cytoplasm]. YIL162W_export sp to cytosol, no gene assigned.
- 8 Ubiquitin_for_Transfer [cytoplasm] + YIL162W_M9_misf_G5 [endoplasmic reticulum] => 8 Ubiquitin [cytoplasm] + YIL162W_M9_misf_G6 [cytoplasm]. YIL162W_M9_Survaliancecplx formation of misfoled protein_Yos9p_Hrd1p_Hrd3p, no gene assigned.
- YIL162W_M9_misf_G6 [cytoplasm] => 26 N-acetyl-alpha-D-glucosamine 1-phosphate [cytoplasm] + 91 D-mannose [endoplasmic reticulum] + YIL162W_misfolding [cytoplasm]. YIL162W M9 ERAD sec Dsk2p Rad23p Png1p Uba1p complex, no gene assigned.
- YIL162W_M8_COP_coated [endoplasmic reticulum] => YIL162W_M8_COP_coated [cytoplasm]. YIL162W_M8_COPII_common_ERGLA_Sec12p_Sar1p_Sec23p_Sec24p_Erv29p COPII formation, no gene assigned.
- H2O [cytoplasm] + GTP [cytoplasm] + YIL162W_M8_COP_coated [cytoplasm] => H+ [cytoplasm] + phosphate [cytoplasm] + GDP [cytoplasm] + YIL162W_M8 [Golgi]. YIL162W_M8_COPII_common_ERGLA_Ypt1p_Uso1p_bug1p_Bet3p_Bet5p_Trs20p_Trs23p_Trs31p_Trs33p COPII fusion, no gene assigned.
- H2O [cytoplasm] + GTP [cytoplasm] + YIL162W_M8_GNG_G4_mature [Golgi] => H+ [cytoplasm] + phosphate [cytoplasm] + GDP [cytoplasm] + YIL162W_M8_GNG_G4_mature [cell envelope]. YIL162W M8 GNG G4 mature HDSVI Arf1p Pep12p Swa2p Chc1p Clc1p Apl4p Apl2p Apm1p Aps1p, no gene assigned.
- H2O [cytoplasm] + GTP [cytoplasm] + YIL162W_M8_GNG_G4_mature [cell envelope] => H+ [cytoplasm] + phosphate [cytoplasm] + GDP [cytoplasm] + YIL162W_folding [extracellular]. YIL162W M8 GNG G4 mature HDSVII Vps1p Chc1p Clc1p, no gene assigned.
- 8 YIL162W_folding [extracellular] => r_1024_complex [cytoplasm]. r_1024_complex_formation, no gene assigned.
- 16 H2O [cytoplasm] + 16 ATP [cytoplasm] + YIR028W_translocate_3 [cytoplasm] => 16 H+ [cytoplasm] + 16 phosphate [cytoplasm] + 16 ADP [cytoplasm] + YIR028W [endoplasmic reticulum]. YIR028W_Post_translation_PSTA_sec_BIP_NEFS_complex, no gene assigned.
- 8 Ubiquitin_for_Transfer [cytoplasm] + YIR028W_misf_G5 [endoplasmic reticulum] => 8 Ubiquitin [cytoplasm] + YIR028W_misf_G6 [cytoplasm]. YIR028W_Survaliancecplx formation of misfoled protein_Yos9p_Hrd1p_Hrd3p, no gene assigned.
- YIR028W_COP_coated [endoplasmic reticulum] => YIR028W_COP_coated [cytoplasm]. YIR028W_COPII_common_ERGLA_Sec12p_Sar1p_Sec23p_Sec24p_Erv29p COPII formation, no gene assigned.
- H2O [cytoplasm] + GTP [cytoplasm] + YIR028W_COP_coated [cytoplasm] => H+ [cytoplasm] + phosphate [cytoplasm] + GDP [cytoplasm] + YIR028W [Golgi]. YIR028W_COPII_common_ERGLA_Ypt1p_Uso1p_bug1p_Bet3p_Bet5p_Trs20p_Trs23p_Trs31p_Trs33p COPII fusion, no gene assigned.
- H2O [cytoplasm] + GTP [cytoplasm] + YIR028W_mature [Golgi] => H+ [cytoplasm] + phosphate [cytoplasm] + GDP [cytoplasm] + YIR028W_folding [cell envelope]. YIR028W mature LDSV Arf1p Sec3p Sec5p Sec6p Sec8p Sec10p Sec15p Exo70p Exo84p Sec4p Chc1p Clc1p, no gene assigned.
- YIR028W_folding [cell envelope] => r_1114_complex [cytoplasm]. r_1114_complex_formation, no gene assigned.
- 4 H2O [cytoplasm] + 4 ATP [cytoplasm] + YIR037W_translocate_3 [cytoplasm] => 4 H+ [cytoplasm] + 4 phosphate [cytoplasm] + 4 ADP [cytoplasm] + YIR037W [endoplasmic reticulum]. YIR037W_Post_translation_PSTA_sec_BIP_NEFS_complex, no gene assigned.
- 8 Ubiquitin_for_Transfer [cytoplasm] + YIR037W_DSB_misf_G5 [endoplasmic reticulum] => 8 Ubiquitin [cytoplasm] + YIR037W_DSB_misf_G6 [cytoplasm]. YIR037W_DSB_Survaliancecplx formation of misfoled protein_Yos9p_Hrd1p_Hrd3p, no gene assigned.
- YIR037W_DSB_COP_coated [endoplasmic reticulum] => YIR037W_DSB_COP_coated [cytoplasm]. YIR037W_DSB_COPII_common_ERGLA_Sec12p_Sar1p_Sec23p_Sec24p_Erv29p COPII formation, no gene assigned.
- H2O [cytoplasm] + GTP [cytoplasm] + YIR037W_DSB_COP_coated [cytoplasm] => H+ [cytoplasm] + phosphate [cytoplasm] + GDP [cytoplasm] + YIR037W_DSB [Golgi]. YIR037W_DSB_COPII_common_ERGLA_Ypt1p_Uso1p_bug1p_Bet3p_Bet5p_Trs20p_Trs23p_Trs31p_Trs33p COPII fusion, no gene assigned.
- YIR037W_DSB_mature [Golgi] => YIR037W_folding [cytoplasm]. YIR037W DSB mature transportFromGolgiToOthercompartment, no gene assigned.
- 6 H2O [cytoplasm] + 6 ATP [cytoplasm] + YIR038C_translocate_3 [cytoplasm] => 6 H+ [cytoplasm] + 6 phosphate [cytoplasm] + 6 ADP [cytoplasm] + YIR038C [endoplasmic reticulum]. YIR038C_Post_translation_PSTA_sec_BIP_NEFS_complex, no gene assigned.
- 8 Ubiquitin_for_Transfer [cytoplasm] + YIR038C_misf_G5 [endoplasmic reticulum] => 8 Ubiquitin [cytoplasm] + YIR038C_misf_G6 [cytoplasm]. YIR038C_Survaliancecplx formation of misfoled protein_Yos9p_Hrd1p_Hrd3p, no gene assigned.
- YIR038C_COP_coated [endoplasmic reticulum] => YIR038C_COP_coated [cytoplasm]. YIR038C_COPII_common_ERGLA_Sec12p_Sar1p_Sec23p_Sec24p_Erv29p COPII formation, no gene assigned.
- H2O [cytoplasm] + GTP [cytoplasm] + YIR038C_COP_coated [cytoplasm] => H+ [cytoplasm] + phosphate [cytoplasm] + GDP [cytoplasm] + YIR038C [Golgi]. YIR038C_COPII_common_ERGLA_Ypt1p_Uso1p_bug1p_Bet3p_Bet5p_Trs20p_Trs23p_Trs31p_Trs33p COPII fusion, no gene assigned.
- 2 H2O [cytoplasm] + 2 GTP [cytoplasm] + YIR038C_mature [Golgi] => 2 H+ [cytoplasm] + 2 phosphate [cytoplasm] + 2 GDP [cytoplasm] + YIR038C_mature_COPI_G1 [cytoplasm]. YIR038C mature GLER COPI formation Arf1p Gea1p Gea2p Rer1p Erd2p Cop1p Sec26p Sec27p Sec21p Ret2p Sec28p Ret3p, no gene assigned.
- YIR038C_mature_COPI_G1 [cytoplasm] => YIR038C_mature [endoplasmic reticulum]. YIR038C mature GLER COPI uncoating and fission Rer1p Ret2p Cop1p Sec27p Sec21p Bet1p, no gene assigned.
- YIR038C_mature [endoplasmic reticulum] => YIR038C_folding [endoplasmic reticulum membrane]. YIR038C_mature_GLER3_final demand, no gene assigned.
- YIR038C_folding [endoplasmic reticulum membrane] => r_4199_fwd_complex [cytoplasm]. r_4199_fwd_complex_formation, no gene assigned.
- YIR038C_folding [endoplasmic reticulum membrane] => r_4199_rvs_complex [cytoplasm]. r_4199_rvs_complex_formation, no gene assigned.
- YJL003W_peptide [cytoplasm] => YJL003W_peptide [mitochondrion]. Importing YJL003W into m, no gene assigned.
- YJL003W_subunit [mitochondrion] => YJL003W_subunit [cytoplasm]. export YJL003W subunit from m, no gene assigned.
- YJL026W_peptide [cytoplasm] => YJL026W_peptide [nucleus]. Importing YJL026W into n, no gene assigned.
- YJL026W_subunit [nucleus] => YJL026W_subunit [cytoplasm]. export YJL026W subunit from n, no gene assigned.
- YJL045W_peptide [cytoplasm] => YJL045W_peptide [mitochondrion]. Importing YJL045W into m, no gene assigned.
- YJL045W_subunit [mitochondrion] => YJL045W_subunit [cytoplasm]. export YJL045W subunit from m, no gene assigned.
- YJL046W_peptide [cytoplasm] => YJL046W_peptide [mitochondrion]. Importing YJL046W into m, no gene assigned.
- YJL046W_subunit [mitochondrion] => YJL046W_subunit [cytoplasm]. export YJL046W subunit from m, no gene assigned.
- H2O [cytoplasm] + YJL062W_translocate_3 [cytoplasm] => YJL062W [endoplasmic reticulum] + YJL062W_sp [endoplasmic reticulum]. YJL062W Signal peptidase, no gene assigned.
- YJL062W_sp [endoplasmic reticulum] => YJL062W_sp [cytoplasm]. YJL062W_export sp to cytosol, no gene assigned.
- YJL062W_GPI_G1 [endoplasmic reticulum] => palmitate [endoplasmic reticulum membrane] + YJL062W_GPI_G2 [endoplasmic reticulum]. YJL062W_GPI_removes the acyl chain from the inositol_Bst1p, no gene assigned.
- 8 Ubiquitin_for_Transfer [cytoplasm] + YJL062W_GPI_G6_M9_misf_G5 [endoplasmic reticulum] => 8 Ubiquitin [cytoplasm] + YJL062W_GPI_G6_M9_misf_G6 [cytoplasm]. YJL062W GPI G6 M9 ERADM sec Sbh1p Sss1p Ssh1p Cdc48p Ubx2p Ufd1p Npl4p complex, no gene assigned.
- YJL062W_GPI_G6_M9_misf_G6 [cytoplasm] => 8 N-acetyl-alpha-D-glucosamine 1-phosphate [cytoplasm] + 28 D-mannose [endoplasmic reticulum] + YJL062W_misfolding [cytoplasm]. YJL062W GPI G6 M9 ERAD sec Dsk2p Rad23p Png1p Uba1p complex, no gene assigned.
- YJL062W_GPI_G6_M8_GPI_G1_COP [endoplasmic reticulum] => YJL062W_GPI_G6_M8_GPI_G2_COP [cytoplasm]. YJL062W_GPI_G6_M8_COPII_GPI_ERGLB_Sec13p_Sec31p_Sec16p_Sed4p_Sec5p_Sec17p COPII formation, no gene assigned.
- H2O [cytoplasm] + GTP [cytoplasm] + YJL062W_GPI_G6_M8_GPI_G2_COP [cytoplasm] => H+ [cytoplasm] + phosphate [cytoplasm] + GDP [cytoplasm] + YJL062W_GPI_G6_M8 [Golgi]. YJL062W_GPI_G6_M8_COPII_GPI_ERGLB_Ypt1p_Uso1p_bug1p_Bet3p_Bet5p_Trs20p_Trs23p_Trs31p_Trs33p COPII fusion, no gene assigned.
- 2 H2O [cytoplasm] + 2 GTP [cytoplasm] + YJL062W_GPI_G6_M8_GNG_G4_mature [Golgi] => 2 H+ [cytoplasm] + 2 phosphate [cytoplasm] + 2 GDP [cytoplasm] + YJL062W_GPI_G6_M8_GNG_G4_mature_COPI_G1 [cytoplasm]. YJL062W GPI G6 M8 GNG G4 mature GLER COPI formation Arf1p Gea1p Gea2p Rer1p Erd2p Cop1p Sec26p Sec27p Sec21p Ret2p Sec28p Ret3p, no gene assigned.
- YJL062W_GPI_G6_M8_GNG_G4_mature_COPI_G1 [cytoplasm] => YJL062W_mature [endoplasmic reticulum]. YJL062W GPI G6 M8 GNG G4 mature GLER COPI uncoating and fission Rer1p Ret2p Cop1p Sec27p Sec21p Bet1p, no gene assigned.
- YJL062W_mature [endoplasmic reticulum] => YJL062W_folding [endoplasmic reticulum membrane]. YJL062W_GPI_G6_M8_GNG_G4_mature_GLER3_final demand, no gene assigned.
- YJL062W_folding [endoplasmic reticulum membrane] => r_4710_1_complex [cytoplasm]. r_4710_1_complex_formation, no gene assigned.
- YJL071W_peptide [cytoplasm] => YJL071W_peptide [mitochondrion]. Importing YJL071W into m, no gene assigned.
- YJL071W_subunit [mitochondrion] => YJL071W_subunit [cytoplasm]. export YJL071W subunit from m, no gene assigned.
- YJL091C_translocate_2 [cytoplasm] => YJL091C [endoplasmic reticulum]. YJL091C_Post_translation_PSTB_sec_Get1_Get2_complex, no gene assigned.
- YJL091C_GPI_G1 [endoplasmic reticulum] => palmitate [endoplasmic reticulum membrane] + YJL091C_GPI_G2 [endoplasmic reticulum]. YJL091C_GPI_removes the acyl chain from the inositol_Bst1p, no gene assigned.
- 8 Ubiquitin_for_Transfer [cytoplasm] + YJL091C_GPI_G6_misf_G5 [endoplasmic reticulum] => 8 Ubiquitin [cytoplasm] + YJL091C_GPI_G6_misf_G6 [cytoplasm]. YJL091C GPI G6 ERADM sec Sbh1p Sss1p Ssh1p Cdc48p Ubx2p Ufd1p Npl4p complex, no gene assigned.
- YJL091C_GPI_G6_GPI_G1_COP [endoplasmic reticulum] => YJL091C_GPI_G6_GPI_G2_COP [cytoplasm]. YJL091C_GPI_G6_COPII_GPI_ERGLB_Sec13p_Sec31p_Sec16p_Sed4p_Sec5p_Sec17p COPII formation, no gene assigned.
- H2O [cytoplasm] + GTP [cytoplasm] + YJL091C_GPI_G6_GPI_G2_COP [cytoplasm] => H+ [cytoplasm] + phosphate [cytoplasm] + GDP [cytoplasm] + YJL091C_GPI_G6 [Golgi]. YJL091C_GPI_G6_COPII_GPI_ERGLB_Ypt1p_Uso1p_bug1p_Bet3p_Bet5p_Trs20p_Trs23p_Trs31p_Trs33p COPII fusion, no gene assigned.
- 2 H2O [cytoplasm] + 2 GTP [cytoplasm] + YJL091C_GPI_G6_mature [Golgi] => 2 H+ [cytoplasm] + 2 phosphate [cytoplasm] + 2 GDP [cytoplasm] + YJL091C_GPI_G6_mature_COPI_G1 [cytoplasm]. YJL091C GPI G6 mature GLER COPI formation Arf1p Gea1p Gea2p Rer1p Erd2p Cop1p Sec26p Sec27p Sec21p Ret2p Sec28p Ret3p, no gene assigned.
- YJL091C_GPI_G6_mature_COPI_G1 [cytoplasm] => YJL091C_mature [endoplasmic reticulum]. YJL091C GPI G6 mature GLER COPI uncoating and fission Rer1p Ret2p Cop1p Sec27p Sec21p Bet1p, no gene assigned.
- YJL091C_mature [endoplasmic reticulum] => YJL091C_folding [endoplasmic reticulum membrane]. YJL091C_GPI_G6_mature_GLER3_final demand, no gene assigned.
- YJL091C_folding [endoplasmic reticulum membrane] => r_0137_fwd_complex [cytoplasm]. r_0137_fwd_complex_formation, no gene assigned.
- YJL091C_folding [endoplasmic reticulum membrane] => r_0137_rvs_complex [cytoplasm]. r_0137_rvs_complex_formation, no gene assigned.
- H2O [cytoplasm] + YJL097W_translocate_3 [cytoplasm] => YJL097W [endoplasmic reticulum] + YJL097W_sp [endoplasmic reticulum]. YJL097W Signal peptidase, no gene assigned.
- YJL097W_sp [endoplasmic reticulum] => YJL097W_sp [cytoplasm]. YJL097W_export sp to cytosol, no gene assigned.
- 8 Ubiquitin_for_Transfer [cytoplasm] + YJL097W_misf_G5 [endoplasmic reticulum] => 8 Ubiquitin [cytoplasm] + YJL097W_misf_G6 [cytoplasm]. YJL097W_ERADM_sec_Sbh1p_Sss1p_Ssh1p_Cdc48p_Ubx2p_Ufd1p_Npl4p_complex, no gene assigned.
- YJL097W_COP_coated [endoplasmic reticulum] => YJL097W_COP_coated [cytoplasm]. YJL097W_COPII_common_ERGLA_Sec12p_Sar1p_Sec23p_Sec24p_Erv29p COPII formation, no gene assigned.
- H2O [cytoplasm] + GTP [cytoplasm] + YJL097W_COP_coated [cytoplasm] => H+ [cytoplasm] + phosphate [cytoplasm] + GDP [cytoplasm] + YJL097W [Golgi]. YJL097W_COPII_common_ERGLA_Ypt1p_Uso1p_bug1p_Bet3p_Bet5p_Trs20p_Trs23p_Trs31p_Trs33p COPII fusion, no gene assigned.
- 2 H2O [cytoplasm] + 2 GTP [cytoplasm] + YJL097W_mature [Golgi] => 2 H+ [cytoplasm] + 2 phosphate [cytoplasm] + 2 GDP [cytoplasm] + YJL097W_mature_COPI_G1 [cytoplasm]. YJL097W mature GLER COPI formation Arf1p Gea1p Gea2p Rer1p Erd2p Cop1p Sec26p Sec27p Sec21p Ret2p Sec28p Ret3p, no gene assigned.
- YJL097W_mature_COPI_G1 [cytoplasm] => YJL097W_mature [endoplasmic reticulum]. YJL097W mature GLER COPI uncoating and fission Rer1p Ret2p Cop1p Sec27p Sec21p Bet1p, no gene assigned.
- YJL097W_mature [endoplasmic reticulum] => YJL097W_folding [endoplasmic reticulum membrane]. YJL097W_mature_GLER3_final demand, no gene assigned.
- YJL097W_folding [endoplasmic reticulum membrane] => r_2168_fwd_complex [cytoplasm]. r_2168_fwd_complex_formation, no gene assigned.
- YJL097W_folding [endoplasmic reticulum membrane] => r_2168_rvs_complex [cytoplasm]. r_2168_rvs_complex_formation, no gene assigned.
- YJL097W_folding [endoplasmic reticulum membrane] => r_2169_fwd_complex [cytoplasm]. r_2169_fwd_complex_formation, no gene assigned.
- YJL097W_folding [endoplasmic reticulum membrane] => r_2169_rvs_complex [cytoplasm]. r_2169_rvs_complex_formation, no gene assigned.
- YJL097W_folding [endoplasmic reticulum membrane] => r_2170_fwd_complex [cytoplasm]. r_2170_fwd_complex_formation, no gene assigned.
- YJL097W_folding [endoplasmic reticulum membrane] => r_2170_rvs_complex [cytoplasm]. r_2170_rvs_complex_formation, no gene assigned.
- YJL097W_folding [endoplasmic reticulum membrane] => r_2171_fwd_complex [cytoplasm]. r_2171_fwd_complex_formation, no gene assigned.
- YJL097W_folding [endoplasmic reticulum membrane] => r_2171_rvs_complex [cytoplasm]. r_2171_rvs_complex_formation, no gene assigned.
- YJL097W_folding [endoplasmic reticulum membrane] => r_2172_fwd_complex [cytoplasm]. r_2172_fwd_complex_formation, no gene assigned.
- YJL097W_folding [endoplasmic reticulum membrane] => r_2172_rvs_complex [cytoplasm]. r_2172_rvs_complex_formation, no gene assigned.
- YJL097W_folding [endoplasmic reticulum membrane] => r_2173_fwd_complex [cytoplasm]. r_2173_fwd_complex_formation, no gene assigned.
- YJL097W_folding [endoplasmic reticulum membrane] => r_2173_rvs_complex [cytoplasm]. r_2173_rvs_complex_formation, no gene assigned.
- YJL097W_folding [endoplasmic reticulum membrane] => r_2174_fwd_complex [cytoplasm]. r_2174_fwd_complex_formation, no gene assigned.
- YJL097W_folding [endoplasmic reticulum membrane] => r_2174_rvs_complex [cytoplasm]. r_2174_rvs_complex_formation, no gene assigned.
- 15 H2O [cytoplasm] + 15 ATP [cytoplasm] + YJL100W_translocate_3 [cytoplasm] => 15 H+ [cytoplasm] + 15 phosphate [cytoplasm] + 15 ADP [cytoplasm] + YJL100W [endoplasmic reticulum]. YJL100W_Post_translation_PSTA_sec_BIP_NEFS_complex, no gene assigned.
- 8 Ubiquitin_for_Transfer [cytoplasm] + YJL100W_misf_G5 [endoplasmic reticulum] => 8 Ubiquitin [cytoplasm] + YJL100W_misf_G6 [cytoplasm]. YJL100W_Survaliancecplx formation of misfoled protein_Yos9p_Hrd1p_Hrd3p, no gene assigned.
- YJL100W_COP_coated [endoplasmic reticulum] => YJL100W_COP_coated [cytoplasm]. YJL100W_COPII_common_ERGLA_Sec12p_Sar1p_Sec23p_Sec24p_Erv29p COPII formation, no gene assigned.
- H2O [cytoplasm] + GTP [cytoplasm] + YJL100W_COP_coated [cytoplasm] => H+ [cytoplasm] + phosphate [cytoplasm] + GDP [cytoplasm] + YJL100W [Golgi]. YJL100W_COPII_common_ERGLA_Ypt1p_Uso1p_bug1p_Bet3p_Bet5p_Trs20p_Trs23p_Trs31p_Trs33p COPII fusion, no gene assigned.
- H2O [cytoplasm] + GTP [cytoplasm] + YJL100W_mature [Golgi] => H+ [cytoplasm] + phosphate [cytoplasm] + GDP [cytoplasm] + YJL100W_folding [cell envelope]. YJL100W mature LDSV Arf1p Sec3p Sec5p Sec6p Sec8p Sec10p Sec15p Exo70p Exo84p Sec4p Chc1p Clc1p, no gene assigned.
- YJL100W_folding [cell envelope] => r_2820_1_complex [cytoplasm]. r_2820_1_complex_formation, no gene assigned.
- YJL100W_folding [cell envelope] => r_2821_1_complex [cytoplasm]. r_2821_1_complex_formation, no gene assigned.
- YJL100W_folding [cell envelope] => r_2822_1_complex [cytoplasm]. r_2822_1_complex_formation, no gene assigned.
- YJL100W_folding [cell envelope] => r_2823_1_complex [cytoplasm]. r_2823_1_complex_formation, no gene assigned.
- YJL100W_folding [cell envelope] => r_2824_1_complex [cytoplasm]. r_2824_1_complex_formation, no gene assigned.
- YJL100W_folding [cell envelope] => r_2825_1_complex [cytoplasm]. r_2825_1_complex_formation, no gene assigned.
- YJL100W_folding [cell envelope] => r_2826_1_complex [cytoplasm]. r_2826_1_complex_formation, no gene assigned.
- YJL100W_folding [cell envelope] => r_2827_1_complex [cytoplasm]. r_2827_1_complex_formation, no gene assigned.
- YJL100W_folding [cell envelope] => r_2828_complex [cytoplasm]. r_2828_complex_formation, no gene assigned.
- YJL100W_folding [cell envelope] => r_2829_complex [cytoplasm]. r_2829_complex_formation, no gene assigned.
- YJL100W_folding [cell envelope] => r_2830_complex [cytoplasm]. r_2830_complex_formation, no gene assigned.
- YJL100W_folding [cell envelope] => r_2831_complex [cytoplasm]. r_2831_complex_formation, no gene assigned.
- YJL100W_folding [cell envelope] => r_2832_complex [cytoplasm]. r_2832_complex_formation, no gene assigned.
- YJL100W_folding [cell envelope] => r_2833_complex [cytoplasm]. r_2833_complex_formation, no gene assigned.
- YJL100W_folding [cell envelope] => r_2834_complex [cytoplasm]. r_2834_complex_formation, no gene assigned.
- YJL100W_folding [cell envelope] => r_2835_complex [cytoplasm]. r_2835_complex_formation, no gene assigned.
- H2O [cytoplasm] + YJL129C_translocate_3 [cytoplasm] => YJL129C [endoplasmic reticulum] + YJL129C_sp [endoplasmic reticulum]. YJL129C Signal peptidase, no gene assigned.
- YJL129C_sp [endoplasmic reticulum] => YJL129C_sp [cytoplasm]. YJL129C_export sp to cytosol, no gene assigned.
- 8 Ubiquitin_for_Transfer [cytoplasm] + YJL129C_M9_misf_G5 [endoplasmic reticulum] => 8 Ubiquitin [cytoplasm] + YJL129C_M9_misf_G6 [cytoplasm]. YJL129C_M9_Survaliancecplx formation of misfoled protein_Yos9p_Hrd1p_Hrd3p, no gene assigned.
- YJL129C_M9_misf_G6 [cytoplasm] => 30 N-acetyl-alpha-D-glucosamine 1-phosphate [cytoplasm] + 105 D-mannose [endoplasmic reticulum] + YJL129C_misfolding [cytoplasm]. YJL129C M9 ERAD sec Dsk2p Rad23p Png1p Uba1p complex, no gene assigned.
- YJL129C_M8_COP_coated [endoplasmic reticulum] => YJL129C_M8_COP_coated [cytoplasm]. YJL129C_M8_COPII_common_ERGLA_Sec12p_Sar1p_Sec23p_Sec24p_Erv29p COPII formation, no gene assigned.
- H2O [cytoplasm] + GTP [cytoplasm] + YJL129C_M8_COP_coated [cytoplasm] => H+ [cytoplasm] + phosphate [cytoplasm] + GDP [cytoplasm] + YJL129C_M8 [Golgi]. YJL129C_M8_COPII_common_ERGLA_Ypt1p_Uso1p_bug1p_Bet3p_Bet5p_Trs20p_Trs23p_Trs31p_Trs33p COPII fusion, no gene assigned.
- H2O [cytoplasm] + GTP [cytoplasm] + YJL129C_M8_GNG_G4_mature [Golgi] => H+ [cytoplasm] + phosphate [cytoplasm] + GDP [cytoplasm] + YJL129C_folding [cell envelope]. YJL129C M8 GNG G4 mature LDSV Arf1p Sec3p Sec5p Sec6p Sec8p Sec10p Sec15p Exo70p Exo84p Sec4p Chc1p Clc1p, no gene assigned.
- YJL129C_folding [cell envelope] => r_1249_2_fwd_complex [cytoplasm]. r_1249_2_fwd_complex_formation, no gene assigned.
- YJL129C_folding [cell envelope] => r_1249_2_rvs_complex [cytoplasm]. r_1249_2_rvs_complex_formation, no gene assigned.
- YJL133W_peptide [cytoplasm] => YJL133W_peptide [mitochondrion]. Importing YJL133W into m, no gene assigned.
- YJL133W_subunit [mitochondrion] => YJL133W_subunit [cytoplasm]. export YJL133W subunit from m, no gene assigned.
- 10 H2O [cytoplasm] + 10 ATP [cytoplasm] + YJL134W_translocate_3 [cytoplasm] => 10 H+ [cytoplasm] + 10 phosphate [cytoplasm] + 10 ADP [cytoplasm] + YJL134W [endoplasmic reticulum]. YJL134W_Post_translation_PSTA_sec_BIP_NEFS_complex, no gene assigned.
- 8 Ubiquitin_for_Transfer [cytoplasm] + YJL134W_misf_G5 [endoplasmic reticulum] => 8 Ubiquitin [cytoplasm] + YJL134W_misf_G6 [cytoplasm]. YJL134W_ERADM_sec_Sbh1p_Sss1p_Ssh1p_Cdc48p_Ubx2p_Ufd1p_Npl4p_complex, no gene assigned.
- YJL134W_COP_coated [endoplasmic reticulum] => YJL134W_COP_coated [cytoplasm]. YJL134W_COPII_common_ERGLA_Sec12p_Sar1p_Sec23p_Sec24p_Erv29p COPII formation, no gene assigned.
- H2O [cytoplasm] + GTP [cytoplasm] + YJL134W_COP_coated [cytoplasm] => H+ [cytoplasm] + phosphate [cytoplasm] + GDP [cytoplasm] + YJL134W [Golgi]. YJL134W_COPII_common_ERGLA_Ypt1p_Uso1p_bug1p_Bet3p_Bet5p_Trs20p_Trs23p_Trs31p_Trs33p COPII fusion, no gene assigned.
- 2 H2O [cytoplasm] + 2 GTP [cytoplasm] + YJL134W_mature [Golgi] => 2 H+ [cytoplasm] + 2 phosphate [cytoplasm] + 2 GDP [cytoplasm] + YJL134W_mature_COPI_G1 [cytoplasm]. YJL134W mature GLER COPI formation Arf1p Gea1p Gea2p Rer1p Erd2p Cop1p Sec26p Sec27p Sec21p Ret2p Sec28p Ret3p, no gene assigned.
- YJL134W_mature_COPI_G1 [cytoplasm] => YJL134W_mature [endoplasmic reticulum]. YJL134W mature GLER COPI uncoating and fission Rer1p Ret2p Cop1p Sec27p Sec21p Bet1p, no gene assigned.
- YJL134W_mature [endoplasmic reticulum] => YJL134W_folding [endoplasmic reticulum membrane]. YJL134W_mature_GLER3_final demand, no gene assigned.
- YJL134W_folding [endoplasmic reticulum membrane] => r_1004_1_complex [cytoplasm]. r_1004_1_complex_formation, no gene assigned.
- YJL134W_folding [endoplasmic reticulum membrane] => r_1005_1_complex [cytoplasm]. r_1005_1_complex_formation, no gene assigned.
- 10 H2O [cytoplasm] + 10 ATP [cytoplasm] + YJL137C_translocate_3 [cytoplasm] => 10 H+ [cytoplasm] + 10 phosphate [cytoplasm] + 10 ADP [cytoplasm] + YJL137C [endoplasmic reticulum]. YJL137C_Post_translation_PSTA_sec_BIP_NEFS_complex, no gene assigned.
- 8 Ubiquitin_for_Transfer [cytoplasm] + YJL137C_OG_M1_misf_G5 [endoplasmic reticulum] => 8 Ubiquitin [cytoplasm] + YJL137C_OG_M1_misf_G6 [cytoplasm]. YJL137C_OG_M1_Survaliancecplx formation of misfoled protein_Yos9p_Hrd1p_Hrd3p, no gene assigned.
- YJL137C_OG_M1_misf_G6 [cytoplasm] => 3 D-mannose [endoplasmic reticulum] + YJL137C_misfolding [cytoplasm]. YJL137C OG M1 ERAD sec Dsk2p Rad23p Png1p Uba1p complex, no gene assigned.
- YJL137C_OG_M1_COP_coated [endoplasmic reticulum] => YJL137C_OG_M1_COP_coated [cytoplasm]. YJL137C_OG_M1_COPII_common_ERGLA_Sec12p_Sar1p_Sec23p_Sec24p_Erv29p COPII formation, no gene assigned.
- H2O [cytoplasm] + GTP [cytoplasm] + YJL137C_OG_M1_COP_coated [cytoplasm] => H+ [cytoplasm] + phosphate [cytoplasm] + GDP [cytoplasm] + YJL137C_OG_M1 [Golgi]. YJL137C_OG_M1_COPII_common_ERGLA_Ypt1p_Uso1p_bug1p_Bet3p_Bet5p_Trs20p_Trs23p_Trs31p_Trs33p COPII fusion, no gene assigned.
- YJL137C_OG_M1_GOG_G2_mature [Golgi] => YJL137C_folding [cytoplasm]. YJL137C OG M1 GOG G2 mature transportFromGolgiToOthercompartment, no gene assigned.
- YJL137C_folding [cytoplasm] + 4 YLR258W_folding [nucleus] => r_0510_3_complex [cytoplasm]. r_0510_3_complex_formation, no gene assigned.
- H2O [cytoplasm] + YJL139C_translocate_3 [cytoplasm] => YJL139C [endoplasmic reticulum] + YJL139C_sp [endoplasmic reticulum]. YJL139C Signal peptidase, no gene assigned.
- YJL139C_sp [endoplasmic reticulum] => YJL139C_sp [cytoplasm]. YJL139C_export sp to cytosol, no gene assigned.
- 8 Ubiquitin_for_Transfer [cytoplasm] + YJL139C_M9_misf_G5 [endoplasmic reticulum] => 8 Ubiquitin [cytoplasm] + YJL139C_M9_misf_G6 [cytoplasm]. YJL139C_M9_Survaliancecplx formation of misfoled protein_Yos9p_Hrd1p_Hrd3p, no gene assigned.
- YJL139C_M9_misf_G6 [cytoplasm] => 10 N-acetyl-alpha-D-glucosamine 1-phosphate [cytoplasm] + 35 D-mannose [endoplasmic reticulum] + YJL139C_misfolding [cytoplasm]. YJL139C M9 ERAD sec Dsk2p Rad23p Png1p Uba1p complex, no gene assigned.
- YJL139C_M8_COP_coated [endoplasmic reticulum] => YJL139C_M8_COP_coated [cytoplasm]. YJL139C_M8_COPII_common_ERGLA_Sec12p_Sar1p_Sec23p_Sec24p_Erv29p COPII formation, no gene assigned.
- H2O [cytoplasm] + GTP [cytoplasm] + YJL139C_M8_COP_coated [cytoplasm] => H+ [cytoplasm] + phosphate [cytoplasm] + GDP [cytoplasm] + YJL139C_M8 [Golgi]. YJL139C_M8_COPII_common_ERGLA_Ypt1p_Uso1p_bug1p_Bet3p_Bet5p_Trs20p_Trs23p_Trs31p_Trs33p COPII fusion, no gene assigned.
- YJL139C_M8_GNG_G4_mature [Golgi] => YJL139C_folding [Golgi membrane]. YJL139C M8 GNG G4 mature transportFromGolgiToOthercompartment, no gene assigned.
- YJL139C_folding [Golgi membrane] => r_0192_4_complex [cytoplasm]. r_0192_4_complex_formation, no gene assigned.
- YJL166W_peptide [cytoplasm] => YJL166W_peptide [mitochondrion]. Importing YJL166W into m, no gene assigned.
- YJL166W_subunit [mitochondrion] => YJL166W_subunit [cytoplasm]. export YJL166W subunit from m, no gene assigned.
- YJL168C_peptide [cytoplasm] => YJL168C_peptide [nucleus]. Importing YJL168C into n, no gene assigned.
- YJL168C_subunit [nucleus] => YJL168C_subunit [cytoplasm]. export YJL168C subunit from n, no gene assigned.
- YJL180C_peptide [cytoplasm] => YJL180C_peptide [mitochondrion]. Importing YJL180C into m, no gene assigned.
- YJL180C_subunit [mitochondrion] => YJL180C_subunit [cytoplasm]. export YJL180C subunit from m, no gene assigned.
- 8 H2O [cytoplasm] + 8 ATP [cytoplasm] + YJL196C_translocate_3 [cytoplasm] => 8 H+ [cytoplasm] + 8 phosphate [cytoplasm] + 8 ADP [cytoplasm] + YJL196C [endoplasmic reticulum]. YJL196C_Post_translation_PSTA_sec_BIP_NEFS_complex, no gene assigned.
- 8 Ubiquitin_for_Transfer [cytoplasm] + YJL196C_misf_G5 [endoplasmic reticulum] => 8 Ubiquitin [cytoplasm] + YJL196C_misf_G6 [cytoplasm]. YJL196C_ERADM_sec_Sbh1p_Sss1p_Ssh1p_Cdc48p_Ubx2p_Ufd1p_Npl4p_complex, no gene assigned.
- YJL196C_COP_coated [endoplasmic reticulum] => YJL196C_COP_coated [cytoplasm]. YJL196C_COPII_common_ERGLA_Sec12p_Sar1p_Sec23p_Sec24p_Erv29p COPII formation, no gene assigned.
- H2O [cytoplasm] + GTP [cytoplasm] + YJL196C_COP_coated [cytoplasm] => H+ [cytoplasm] + phosphate [cytoplasm] + GDP [cytoplasm] + YJL196C [Golgi]. YJL196C_COPII_common_ERGLA_Ypt1p_Uso1p_bug1p_Bet3p_Bet5p_Trs20p_Trs23p_Trs31p_Trs33p COPII fusion, no gene assigned.
- 2 H2O [cytoplasm] + 2 GTP [cytoplasm] + YJL196C_mature [Golgi] => 2 H+ [cytoplasm] + 2 phosphate [cytoplasm] + 2 GDP [cytoplasm] + YJL196C_mature_COPI_G1 [cytoplasm]. YJL196C mature GLER COPI formation Arf1p Gea1p Gea2p Rer1p Erd2p Cop1p Sec26p Sec27p Sec21p Ret2p Sec28p Ret3p, no gene assigned.
- YJL196C_mature_COPI_G1 [cytoplasm] => YJL196C_mature [endoplasmic reticulum]. YJL196C mature GLER COPI uncoating and fission Rer1p Ret2p Cop1p Sec27p Sec21p Bet1p, no gene assigned.
- 22 H2O [cytoplasm] + 22 ATP [cytoplasm] + YJL198W_translocate_3 [cytoplasm] => 22 H+ [cytoplasm] + 22 phosphate [cytoplasm] + 22 ADP [cytoplasm] + YJL198W [endoplasmic reticulum]. YJL198W_Post_translation_PSTA_sec_BIP_NEFS_complex, no gene assigned.
- 8 Ubiquitin_for_Transfer [cytoplasm] + YJL198W_misf_G5 [endoplasmic reticulum] => 8 Ubiquitin [cytoplasm] + YJL198W_misf_G6 [cytoplasm]. YJL198W_Survaliancecplx formation of misfoled protein_Yos9p_Hrd1p_Hrd3p, no gene assigned.
- YJL198W_COP_coated [endoplasmic reticulum] => YJL198W_COP_coated [cytoplasm]. YJL198W_COPII_common_ERGLA_Sec12p_Sar1p_Sec23p_Sec24p_Erv29p COPII formation, no gene assigned.
- H2O [cytoplasm] + GTP [cytoplasm] + YJL198W_COP_coated [cytoplasm] => H+ [cytoplasm] + phosphate [cytoplasm] + GDP [cytoplasm] + YJL198W [Golgi]. YJL198W_COPII_common_ERGLA_Ypt1p_Uso1p_bug1p_Bet3p_Bet5p_Trs20p_Trs23p_Trs31p_Trs33p COPII fusion, no gene assigned.
- H2O [cytoplasm] + GTP [cytoplasm] + YJL198W_mature [Golgi] => H+ [cytoplasm] + phosphate [cytoplasm] + GDP [cytoplasm] + YJL198W_folding [cell envelope]. YJL198W mature LDSV Arf1p Sec3p Sec5p Sec6p Sec8p Sec10p Sec15p Exo70p Exo84p Sec4p Chc1p Clc1p, no gene assigned.
- YJL198W_folding [cell envelope] => r_1244_3_fwd_complex [cytoplasm]. r_1244_3_fwd_complex_formation, no gene assigned.
- YJL198W_folding [cell envelope] => r_1244_3_rvs_complex [cytoplasm]. r_1244_3_rvs_complex_formation, no gene assigned.
- YJL198W_folding [cell envelope] => r_3605_2_fwd_complex [cytoplasm]. r_3605_2_fwd_complex_formation, no gene assigned.
- YJL198W_folding [cell envelope] => r_3605_2_rvs_complex [cytoplasm]. r_3605_2_rvs_complex_formation, no gene assigned.
- YJL200C_peptide [cytoplasm] => YJL200C_peptide [mitochondrion]. Importing YJL200C into m, no gene assigned.
- YJL200C_subunit [mitochondrion] => YJL200C_subunit [cytoplasm]. export YJL200C subunit from m, no gene assigned.
- 20 H2O [cytoplasm] + 20 ATP [cytoplasm] + YJL212C_translocate_3 [cytoplasm] => 20 H+ [cytoplasm] + 20 phosphate [cytoplasm] + 20 ADP [cytoplasm] + YJL212C [endoplasmic reticulum]. YJL212C_Post_translation_PSTA_sec_BIP_NEFS_complex, no gene assigned.
- 8 Ubiquitin_for_Transfer [cytoplasm] + YJL212C_M9_misf_G5 [endoplasmic reticulum] => 8 Ubiquitin [cytoplasm] + YJL212C_M9_misf_G6 [cytoplasm]. YJL212C_M9_Survaliancecplx formation of misfoled protein_Yos9p_Hrd1p_Hrd3p, no gene assigned.
- YJL212C_M9_misf_G6 [cytoplasm] => 4 N-acetyl-alpha-D-glucosamine 1-phosphate [cytoplasm] + 14 D-mannose [endoplasmic reticulum] + YJL212C_misfolding [cytoplasm]. YJL212C M9 ERAD sec Dsk2p Rad23p Png1p Uba1p complex, no gene assigned.
- YJL212C_M8_COP_coated [endoplasmic reticulum] => YJL212C_M8_COP_coated [cytoplasm]. YJL212C_M8_COPII_common_ERGLA_Sec12p_Sar1p_Sec23p_Sec24p_Erv29p COPII formation, no gene assigned.
- H2O [cytoplasm] + GTP [cytoplasm] + YJL212C_M8_COP_coated [cytoplasm] => H+ [cytoplasm] + phosphate [cytoplasm] + GDP [cytoplasm] + YJL212C_M8 [Golgi]. YJL212C_M8_COPII_common_ERGLA_Ypt1p_Uso1p_bug1p_Bet3p_Bet5p_Trs20p_Trs23p_Trs31p_Trs33p COPII fusion, no gene assigned.
- H2O [cytoplasm] + GTP [cytoplasm] + YJL212C_M8_GNG_G4_mature [Golgi] => H+ [cytoplasm] + phosphate [cytoplasm] + GDP [cytoplasm] + YJL212C_folding [cell envelope]. YJL212C M8 GNG G4 mature LDSV Arf1p Sec3p Sec5p Sec6p Sec8p Sec10p Sec15p Exo70p Exo84p Sec4p Chc1p Clc1p, no gene assigned.
- YJL212C_folding [cell envelope] => r_1167_complex [cytoplasm]. r_1167_complex_formation, no gene assigned.
- YJL212C_folding [cell envelope] => r_1990_complex [cytoplasm]. r_1990_complex_formation, no gene assigned.
- 14 H2O [cytoplasm] + 14 ATP [cytoplasm] + YJL214W_translocate_3 [cytoplasm] => 14 H+ [cytoplasm] + 14 phosphate [cytoplasm] + 14 ADP [cytoplasm] + YJL214W [endoplasmic reticulum]. YJL214W_Post_translation_PSTA_sec_BIP_NEFS_complex, no gene assigned.
- 8 Ubiquitin_for_Transfer [cytoplasm] + YJL214W_M9_misf_G5 [endoplasmic reticulum] => 8 Ubiquitin [cytoplasm] + YJL214W_M9_misf_G6 [cytoplasm]. YJL214W_M9_Survaliancecplx formation of misfoled protein_Yos9p_Hrd1p_Hrd3p, no gene assigned.
- YJL214W_M9_misf_G6 [cytoplasm] => 6 N-acetyl-alpha-D-glucosamine 1-phosphate [cytoplasm] + 21 D-mannose [endoplasmic reticulum] + YJL214W_misfolding [cytoplasm]. YJL214W M9 ERAD sec Dsk2p Rad23p Png1p Uba1p complex, no gene assigned.
- YJL214W_M8_COP_coated [endoplasmic reticulum] => YJL214W_M8_COP_coated [cytoplasm]. YJL214W_M8_COPII_common_ERGLA_Sec12p_Sar1p_Sec23p_Sec24p_Erv29p COPII formation, no gene assigned.
- H2O [cytoplasm] + GTP [cytoplasm] + YJL214W_M8_COP_coated [cytoplasm] => H+ [cytoplasm] + phosphate [cytoplasm] + GDP [cytoplasm] + YJL214W_M8 [Golgi]. YJL214W_M8_COPII_common_ERGLA_Ypt1p_Uso1p_bug1p_Bet3p_Bet5p_Trs20p_Trs23p_Trs31p_Trs33p COPII fusion, no gene assigned.
- H2O [cytoplasm] + GTP [cytoplasm] + YJL214W_M8_GNG_G4_mature [Golgi] => H+ [cytoplasm] + phosphate [cytoplasm] + GDP [cytoplasm] + YJL214W_folding [cell envelope]. YJL214W M8 GNG G4 mature LDSV Arf1p Sec3p Sec5p Sec6p Sec8p Sec10p Sec15p Exo70p Exo84p Sec4p Chc1p Clc1p, no gene assigned.
- YJL214W_folding [cell envelope] => r_1134_10_complex [cytoplasm]. r_1134_10_complex_formation, no gene assigned.
- YJL214W_folding [cell envelope] => r_1139_10_complex [cytoplasm]. r_1139_10_complex_formation, no gene assigned.
- YJL214W_folding [cell envelope] => r_1166_12_complex [cytoplasm]. r_1166_12_complex_formation, no gene assigned.
- YJL214W_folding [cell envelope] => r_1910_10_fwd_complex [cytoplasm]. r_1910_10_fwd_complex_formation, no gene assigned.
- YJL214W_folding [cell envelope] => r_1910_10_rvs_complex [cytoplasm]. r_1910_10_rvs_complex_formation, no gene assigned.
- YJL214W_folding [cell envelope] => r_4395_10_fwd_complex [cytoplasm]. r_4395_10_fwd_complex_formation, no gene assigned.
- YJL214W_folding [cell envelope] => r_4395_10_rvs_complex [cytoplasm]. r_4395_10_rvs_complex_formation, no gene assigned.
- 14 H2O [cytoplasm] + 14 ATP [cytoplasm] + YJL219W_translocate_3 [cytoplasm] => 14 H+ [cytoplasm] + 14 phosphate [cytoplasm] + 14 ADP [cytoplasm] + YJL219W [endoplasmic reticulum]. YJL219W_Post_translation_PSTA_sec_BIP_NEFS_complex, no gene assigned.
- 8 Ubiquitin_for_Transfer [cytoplasm] + YJL219W_M9_misf_G5 [endoplasmic reticulum] => 8 Ubiquitin [cytoplasm] + YJL219W_M9_misf_G6 [cytoplasm]. YJL219W_M9_Survaliancecplx formation of misfoled protein_Yos9p_Hrd1p_Hrd3p, no gene assigned.
- YJL219W_M9_misf_G6 [cytoplasm] => 4 N-acetyl-alpha-D-glucosamine 1-phosphate [cytoplasm] + 14 D-mannose [endoplasmic reticulum] + YJL219W_misfolding [cytoplasm]. YJL219W M9 ERAD sec Dsk2p Rad23p Png1p Uba1p complex, no gene assigned.
- YJL219W_M8_COP_coated [endoplasmic reticulum] => YJL219W_M8_COP_coated [cytoplasm]. YJL219W_M8_COPII_common_ERGLA_Sec12p_Sar1p_Sec23p_Sec24p_Erv29p COPII formation, no gene assigned.
- H2O [cytoplasm] + GTP [cytoplasm] + YJL219W_M8_COP_coated [cytoplasm] => H+ [cytoplasm] + phosphate [cytoplasm] + GDP [cytoplasm] + YJL219W_M8 [Golgi]. YJL219W_M8_COPII_common_ERGLA_Ypt1p_Uso1p_bug1p_Bet3p_Bet5p_Trs20p_Trs23p_Trs31p_Trs33p COPII fusion, no gene assigned.
- H2O [cytoplasm] + GTP [cytoplasm] + YJL219W_M8_GNG_G4_mature [Golgi] => H+ [cytoplasm] + phosphate [cytoplasm] + GDP [cytoplasm] + YJL219W_folding [cell envelope]. YJL219W M8 GNG G4 mature LDSV Arf1p Sec3p Sec5p Sec6p Sec8p Sec10p Sec15p Exo70p Exo84p Sec4p Chc1p Clc1p, no gene assigned.
- YJL219W_folding [cell envelope] => r_1134_11_complex [cytoplasm]. r_1134_11_complex_formation, no gene assigned.
- YJL219W_folding [cell envelope] => r_1135_3_complex [cytoplasm]. r_1135_3_complex_formation, no gene assigned.
- YJL219W_folding [cell envelope] => r_1139_11_complex [cytoplasm]. r_1139_11_complex_formation, no gene assigned.
- YJL219W_folding [cell envelope] => r_1166_13_complex [cytoplasm]. r_1166_13_complex_formation, no gene assigned.
- YJL219W_folding [cell envelope] => r_1910_11_fwd_complex [cytoplasm]. r_1910_11_fwd_complex_formation, no gene assigned.
- YJL219W_folding [cell envelope] => r_1910_11_rvs_complex [cytoplasm]. r_1910_11_rvs_complex_formation, no gene assigned.
- YJL219W_folding [cell envelope] => r_4395_11_fwd_complex [cytoplasm]. r_4395_11_fwd_complex_formation, no gene assigned.
- YJL219W_folding [cell envelope] => r_4395_11_rvs_complex [cytoplasm]. r_4395_11_rvs_complex_formation, no gene assigned.
- 15 H2O [cytoplasm] + 15 ATP [cytoplasm] + YJR001W_translocate_3 [cytoplasm] => 15 H+ [cytoplasm] + 15 phosphate [cytoplasm] + 15 ADP [cytoplasm] + YJR001W [endoplasmic reticulum]. YJR001W_Post_translation_PSTA_sec_BIP_NEFS_complex, no gene assigned.
- 8 Ubiquitin_for_Transfer [cytoplasm] + YJR001W_misf_G5 [endoplasmic reticulum] => 8 Ubiquitin [cytoplasm] + YJR001W_misf_G6 [cytoplasm]. YJR001W_Survaliancecplx formation of misfoled protein_Yos9p_Hrd1p_Hrd3p, no gene assigned.
- YJR001W_COP_coated [endoplasmic reticulum] => YJR001W_COP_coated [cytoplasm]. YJR001W_COPII_common_ERGLA_Sec12p_Sar1p_Sec23p_Sec24p_Erv29p COPII formation, no gene assigned.
- H2O [cytoplasm] + GTP [cytoplasm] + YJR001W_COP_coated [cytoplasm] => H+ [cytoplasm] + phosphate [cytoplasm] + GDP [cytoplasm] + YJR001W [Golgi]. YJR001W_COPII_common_ERGLA_Ypt1p_Uso1p_bug1p_Bet3p_Bet5p_Trs20p_Trs23p_Trs31p_Trs33p COPII fusion, no gene assigned.
- 4 H2O [cytoplasm] + 4 GTP [cytoplasm] + YJR001W_mature [Golgi] => 4 H+ [cytoplasm] + 4 phosphate [cytoplasm] + 4 GDP [cytoplasm] + YJR001W_folding [vacuolar membrane]. YJR001W_mature_Direct vacuol transit pathway_Apl6p_Aps3p_Apm3p_Apl5p_Vam3p_Clc1p_Chc1p_Arf1p_Swa2p_Vps1p, no gene assigned.
- YJR001W_folding [vacuolar membrane] => r_1187_complex [cytoplasm]. r_1187_complex_formation, no gene assigned.
- YJR001W_folding [vacuolar membrane] => r_1197_complex [cytoplasm]. r_1197_complex_formation, no gene assigned.
- YJR001W_folding [vacuolar membrane] => r_1203_complex [cytoplasm]. r_1203_complex_formation, no gene assigned.
- YJR001W_folding [vacuolar membrane] => r_1209_complex [cytoplasm]. r_1209_complex_formation, no gene assigned.
- YJR001W_folding [vacuolar membrane] => r_1221_2_complex [cytoplasm]. r_1221_2_complex_formation, no gene assigned.

Subsystem: Transport